Path2Models BMID000000140522: Glutathione metabolism
Organism: Mycoplasma suis (strain KI_3806)
2 reactions and 1 gene.
The model assigns no subsystems; reactions are grouped by the KEGG pathway of their KEGG reaction, so a group may be only a fragment of its pathway. Arrows are two-way because the pipeline did not curate directions.

1. L-cysteinylglycine dipeptidase (MNXR718_i), EC 3.4.11.1, 3.4.11.2, 3.4.11.23, 3.4.13.-, 3.4.13.18, 3.4.13.3
   H2O + L-cysteinylglycine <-> glycine + L-cysteine zwitterion  (intracellular)
   Genes: Msui07620

2. R04951 (MNXR15854_i), EC 3.4.11.1, 3.4.11.2, 3.4.11.23, 3.4.13.-
   H2O + R-S-Cysteinylglycine <-> S-alkyl-L-cysteine + glycine  (intracellular)
   Genes: Msui07620